# De Novo Triacylglycerol Biosynthesis TG(14:0/20:2(11Z,14Z)/22:4(7Z,10Z,13Z,16Z)) (SMP0088239, PW089258)

Organism: Rattus norvegicus
Category: Metabolic

## Summary
A triglyceride (TG, triacylglycerol, TAG, or triacylglyceride) is an ester derived from glycerol and three fatty acids. Triglycerides are the main constituents of body fat in humans and other animals, as well as vegetable fat. They are also present in the blood to enable the bidirectional transference of adipose fat and blood glucose from the liver, and are a major component of human skin oils (Wikipedia). De novo biosynthesis of triglycerides is also known as the phosphatidic acid pathway, and it is mainly associated with the liver and adipose tissue. All membrane-localized enzymes are coloured dark green in the image. First, dihydroxyacetone phosphate (or glycerone phosphate) from glycolysis is used by the cytosolic enzyme glycerol-3-phosphate dehydrogenase [NAD(+)] to synthesize sn-glycerol 3-phosphate. Second, the mitochondrial outer membrane enzyme glycerol-3-phosphate acyltransferase esterifies an acyl-group to the sn-1 position of sn-glycerol 3-phosphate to form 1-acyl-sn-glycerol 3-phosphate (lysophosphatidic acid or LPA). The next three steps are localized to the endoplasmic reticulum membrane. The enzyme 1-acyl-sn-glycerol-3-phosphate acyltransferase converts LPA into phosphatidic acid (1,2-diacyl-sn-glycerol 3-phosphate) by esterifying an acyl-group to the sn-2 position of the glycerol backbone. Next, magnesium-dependent phosphatidate phosphatase catalyzes the conversion of phosphatidic acid into diacylglycerol. Last, the enzyme diacylglycerol O-acyltransferase synthesizes triacylglycerol from diacylglycerol and a fatty acyl-CoA.

## Proteins
Glycerol-3-phosphate dehydrogenase [NAD(+)] (Gpd1l, D3ZAP9); Glycerol-3-phosphate acyltransferase 2, mitochondrial (Gpat2, D3ZI76); 1-acylglycerol-3-phosphate O-acyltransferase 1; Lipin 2; Diacylglycerol O-acyltransferase 1 (Dgat1, Q9ERM3)

## Metabolites
Adrenoyl-CoA; Coenzyme A; DG(14:0/20:2(11Z,14Z)/0:0); Dihydroxyacetone phosphate; Eicosadienoyl-CoA; Glycerol 3-phosphate; Hydrogen Ion; LPA(14:0/0:0); NAD; NADH; PA(14:0/20:2(11Z,14Z)); Phosphate; TG(14:0/20:2(11Z,14Z)/22:4(7Z,10Z,13Z,16Z)); Tetradecanoyl-CoA; Water

## Reactions and transport
1. NADH + Dihydroxyacetone phosphate + Hydrogen Ion => NAD + Glycerol 3-phosphate; enzyme: Glycerol-3-phosphate dehydrogenase [NAD(+)], cytoplasmic (Gpd1l)
2. Tetradecanoyl-CoA + Glycerol 3-phosphate => Coenzyme A + LPA(14:0/0:0); enzyme: Glycerol-3-phosphate acyltransferase 2, mitochondrial (Gpat2)
3. Transport: LPA(14:0/0:0) [Mitochondrial Outer Membrane] => LPA(14:0/0:0) [Endoplasmic Reticulum Membrane]
4. LPA(14:0/0:0) + Eicosadienoyl-CoA => Coenzyme A + PA(14:0/20:2(11Z,14Z)); enzyme: 1-acylglycerol-3-phosphate O-acyltransferase 1
5. Water + PA(14:0/20:2(11Z,14Z)) => DG(14:0/20:2(11Z,14Z)/0:0) + Phosphate; enzyme: Lipin 2
6. DG(14:0/20:2(11Z,14Z)/0:0) + Adrenoyl-CoA => TG(14:0/20:2(11Z,14Z)/22:4(7Z,10Z,13Z,16Z)) + Coenzyme A; enzyme: Diacylglycerol O-acyltransferase (Dgat1)

## Linked pathways
Glycolysis via Dihydroxyacetone phosphate